XR_BR (itsamit/BovineGut): Lysine biosynthesis
Organism: an organism or community that the file does not name
18 reactions and 8 genes.
The model file names no subsystems; reactions are grouped by the subsystem or pathway that their identifiers have in BiGG, VMH, KEGG or MetaCyc, so a group may be only a fragment of its pathway.

1. Succinyl CoA 2 3 4 5 tetrahydropyridine 2 6 dicarboxylate N succinyltransferase (rxn03031_c0br), EC 2.3.1.117
   N-Succinyl-L-2-amino-6-oxopimelate + CoA => H2O + Succinyl-CoA + tetrahydrodipicolinate  (c0br)
   Genes: fig|6666666.1104739.peg.686 or fig|6666666.1104739.peg.686

2. rxn03012 (rxn03012_c0br), EC 3.5.99.-
   L-2-Amino-6-oxopimelate <=> tetrahydrodipicolinate + H2O + H+  (c0br)
   Genes: unknown gene

3. 2,3,4,5-tetrahydrodipicolinate:NAD+ 4-oxidoreductase (rxn39451_c0br), EC 1.17.1.8
   H2O + NAD + tetrahydrodipicolinate <=> NADH + H+ + (2S,4S)-4-Hydroxy-2,3,4,5-tetrahydrodipicolinate  (c0br)

4. L-aspartate-4-semialdehyde hydro-lyase [adding pyruvate and cyclizing; (2S,4S)-4-hydroxy-2,3,4,5-tetrahydrodipicolinate-forming] (rxn40037_c0br), EC 4.3.3.7
   Pyruvate + L-Aspartate4-semialdehyde <=> (2S,4S)-4-Hydroxy-2,3,4,5-tetrahydrodipicolinate + H2O + H+  (c0br)

5. N-Succinyl-LL-2,6-diaminoheptanedioate amidohydrolase (rxn01973_c0br), EC 3.5.1.18
   N-Succinyl-L-2,6-diaminopimelate + H2O <=> Succinate + LL-2,6-Diaminopimelate  (c0br)
   Genes: fig|6666666.1104739.peg.1696

6. LL-2,6-Diaminoheptanedioate 2-epimerase (rxn01974_c0br), EC 5.1.1.7
   LL-2,6-Diaminopimelate <=> meso-2,6-Diaminopimelate  (c0br)
   Genes: fig|6666666.1104739.peg.1629

7. meso 2 6 diaminoheptanedioate carboxy lyase L lysine forming (rxn00313_c0br), EC 4.1.1.20
   H+ + meso-2,6-Diaminopimelate => CO2 + L-Lysine  (c0br)
   Genes: fig|6666666.1104739.peg.1424

8. UDP N acetylmuramoyl L alanyl D glutamate L meso 2 6 diaminoheptanedioate gamma ligase ADP forming (rxn02011_c0br), EC 6.3.2.13
   meso-2,6-Diaminopimelate + ATP + UDP-N-acetylmuramoyl-L-alanyl-D-glutamate => UDP-N-acetylmuramoyl-L-alanyl-D-gamma-glutamyl-meso-2-6-diaminopimelate + ADP + Phosphate + H+  (c0br)
   Genes: unknown gene

9. UDP N acetylmuramoyl L alanyl D glutamyl meso 2 6 diaminoheptanedioate D alanyl D alanine ligaseADP forming (rxn03164_c0br), EC 6.3.2.10, 6.3.2.15
   Ala-Ala + ATP + UDP-N-acetylmuramoyl-L-alanyl-D-gamma-glutamyl-meso-2-6-diaminopimelate => Phosphate + H+ + ADP + UDP-N-acetylmuramoyl-L-alanyl-D-glutamyl-6-carboxy-L-lysyl-D-alanyl- D-alanine  (c0br)
   Genes: unknown gene

10. meso-2,6-diaminoheptanedioate:NADP+ oxidoreductase (deaminating) (rxn01991_c0br), EC 1.4.1.16
   H2O + NADP + meso-2,6-Diaminopimelate <=> NADPH + NH3 + H+ + L-2-Amino-6-oxopimelate  (c0br)

11. LL-2,6-Diaminoheptanedioate 2-epimerase (rxn01974_c0pr), EC 5.1.1.7
   LL-2,6-Diaminopimelate <=> meso-2,6-Diaminopimelate  (c0pr)
   Genes: fig|6666666.670881.peg.2059

12. meso-2,6-diaminoheptanedioate:NADP+ oxidoreductase (deaminating) (rxn01991_c0pr), EC 1.4.1.16
   H2O + NADP + meso-2,6-Diaminopimelate <=> NADPH + NH3 + H+ + L-2-Amino-6-oxopimelate  (c0pr)
   Genes: fig|6666666.670881.peg.2153

13. rxn03012 (rxn03012_c0pr), EC 3.5.99.-
   L-2-Amino-6-oxopimelate <=> tetrahydrodipicolinate + H2O + H+  (c0pr)
   Genes: unknown gene

14. meso 2 6 diaminoheptanedioate carboxy lyase L lysine forming (rxn00313_c0pr), EC 4.1.1.20
   H+ + meso-2,6-Diaminopimelate <=> CO2 + L-Lysine  (c0pr)
   Genes: fig|6666666.670881.peg.487

15. UDP N acetylmuramoyl L alanyl D glutamate L meso 2 6 diaminoheptanedioate gamma ligase ADP forming (rxn02011_c0pr), EC 6.3.2.13
   UDP-N-acetylmuramoyl-L-alanyl-D-glutamate + meso-2,6-Diaminopimelate + ATP => UDP-N-acetylmuramoyl-L-alanyl-D-gamma-glutamyl-meso-2-6-diaminopimelate + Phosphate + H+ + ADP  (c0pr)
   Genes: unknown gene

16. UDP N acetylmuramoyl L alanyl D glutamyl meso 2 6 diaminoheptanedioate D alanyl D alanine ligaseADP forming (rxn03164_c0pr), EC 6.3.2.10, 6.3.2.15
   UDP-N-acetylmuramoyl-L-alanyl-D-gamma-glutamyl-meso-2-6-diaminopimelate + Ala-Ala + ATP => Phosphate + ADP + UDP-N-acetylmuramoyl-L-alanyl-D-glutamyl-6-carboxy-L-lysyl-D-alanyl- D-alanine + H+  (c0pr)
   Genes: unknown gene

17. LL-2,6-diaminoheptanedioate:2-oxoglutarate aminotransferase (rxn07441_c0pr), EC 2.6.1.83
   2-Oxoglutarate + LL-2,6-Diaminopimelate => H2O + L-Glutamate + H+ + tetrahydrodipicolinate  (c0pr)
   Genes: fig|6666666.670881.peg.2078

18. 2,3,4,5-Tetrahydrodipicolinate:NADP+ oxidoreductase (rxn02929_c0pr), EC 1.3.1.26
   Dihydrodipicolinate + NADPH + H+ => tetrahydrodipicolinate + NADP  (c0pr)
   Genes: unknown gene